AGORA2 Escherichia coli KTE208: Transport, periplasmatic (part 1 of 6)
Organism: Escherichia coli KTE208
1149 reactions.

1. 1,5-Diaminopentane diffusion extracellular to periplasm
   1,5-Diaminopentane [extracellular space] <-> 1,5-Diaminopentane [periplasm]

2. Lysine/Cadaverine antiporter, periplasmatic
   1,5-Diaminopentane [cytosol] + proton [periplasm] + L-lysine [periplasm] <-> 1,5-Diaminopentane [periplasm] + proton [cytosol] + L-lysine [cytosol]

3. L-lysine reversible transport via proton symport, periplasmatic
   proton [periplasm] + L-lysine [periplasm] <-> proton [cytosol] + L-lysine [cytosol]

4. L-lysine transport out via proton antiport (cytoplasm to extracellular), periplasmatic
   proton [periplasm] + L-lysine [cytosol] -> proton [cytosol] + L-lysine [periplasm]

5. L-lysine diffusion extracellular to periplasm
   L-lysine [extracellular space] <-> L-lysine [periplasm]

6. 1,5-Diaminopentane (cadaverine) export, periplasmatic
   1,5-Diaminopentane [cytosol] -> 1,5-Diaminopentane [periplasm]

7. 1-hydroxy S-ibuprofen-glucuronide diffusion extracellular to periplasm
   1-hydroxy S-ibuprofen-glucuronide [extracellular space] <-> 1-hydroxy S-ibuprofen-glucuronide [periplasm]

8. Glucuronate transport in via proton symport (in),1-hydroxy S-ibuprofen-glucuronide, periplasmatic
   1-hydroxy S-ibuprofen-glucuronide [periplasm] + proton [periplasm] -> 1-hydroxy S-ibuprofen-glucuronide [cytosol] + proton [cytosol]

9. beta-glucuronidase reaction product export,1-hydroxy S-ibuprofen, periplasmatic
   1-hydroxy S-ibuprofen [cytosol] -> 1-hydroxy S-ibuprofen [periplasm]

10. 1-hydroxy S-ibuprofen diffusion extracellular to periplasm
   1-hydroxy S-ibuprofen [extracellular space] <-> 1-hydroxy S-ibuprofen [periplasm]

11. 1-OH-midazolam-glucuronide diffusion extracellular to periplasm
   1-OH-midazolam-glucuronide [extracellular space] <-> 1-OH-midazolam-glucuronide [periplasm]

12. Glucuronate transport in via proton symport 1-OH-midazolam-glucuronide, periplasmatic
   1-OH-midazolam-glucuronide [periplasm] + proton [periplasm] -> 1-OH-midazolam-glucuronide [cytosol] + proton [cytosol]

13. beta-glucuronidase reaction product export 1-OH-midazolam, periplasmatic
   1-OH-midazolam [cytosol] -> 1-OH-midazolam [periplasm]

14. 1-OH-midazolam diffusion extracellular to periplasm
   1-OH-midazolam [extracellular space] <-> 1-OH-midazolam [periplasm]

15. 2-Dehydro-3-deoxy-D-gluconate diffusion extracellular to periplasm
   2-Dehydro-3-deoxy-D-gluconate [extracellular space] <-> 2-Dehydro-3-deoxy-D-gluconate [periplasm]

16. 2-dehydro-3-deoxy-D-gluconate transport via proton symport, reversible, periplasmatic
   2-Dehydro-3-deoxy-D-gluconate [periplasm] + proton [periplasm] <-> 2-Dehydro-3-deoxy-D-gluconate [cytosol] + proton [cytosol]

17. 2-Demethylmenaquinone 8 diffusion extracellular to periplasm
   2-Demethylmenaquinone 8 [extracellular space] <-> 2-Demethylmenaquinone 8 [periplasm]

18. 2-Demethylmenaquinone 8 uptake via ABC transporter, periplasmatic
   2-Demethylmenaquinone 8 [periplasm] + ATP [cytosol] + Water [cytosol] -> 2-Demethylmenaquinone 8 [cytosol] + ADP [cytosol] + proton [cytosol] + hydrogenphosphate [cytosol]

19. 2-hydroxy-atorvastatin-acyl-glucuronide diffusion extracellular to periplasm
   2-hydroxy-atorvastatin-acyl-glucuronide [extracellular space] <-> 2-hydroxy-atorvastatin-acyl-glucuronide [periplasm]

20. Glucuronate transport in via proton symport 2-hydroxy-atorvastatin-acyl-glucuronide, periplasmatic
   2-hydroxy-atorvastatin-acyl-glucuronide [periplasm] + proton [periplasm] -> 2-hydroxy-atorvastatin-acyl-glucuronide [cytosol] + proton [cytosol]

21. beta-glucuronidase reaction product export 2-hydroxy-atorvastatin-acid / ortho-hydroxy-atorvastatin acid, periplasmatic
   2-hydroxy-atorvastatin-acid / ortho-hydroxy-atorvastatin acid [cytosol] -> 2-hydroxy-atorvastatin-acid / ortho-hydroxy-atorvastatin acid [periplasm]

22. 2-hydroxy-atorvastatin-acid / ortho-hydroxy-atorvastatin acid diffusion extracellular to periplasm
   2-hydroxy-atorvastatin-acid / ortho-hydroxy-atorvastatin acid [extracellular space] <-> 2-hydroxy-atorvastatin-acid / ortho-hydroxy-atorvastatin acid [periplasm]

23. 2-hydroxy-atorvastatin-lactone-glucuronide diffusion extracellular to periplasm
   2-hydroxy-atorvastatin-lactone-glucuronide [extracellular space] <-> 2-hydroxy-atorvastatin-lactone-glucuronide [periplasm]

24. Glucuronate transport in via proton symport 2-hydroxy-atorvastatin-lactone-glucuronide, periplasmatic
   2-hydroxy-atorvastatin-lactone-glucuronide [periplasm] + proton [periplasm] -> 2-hydroxy-atorvastatin-lactone-glucuronide [cytosol] + proton [cytosol]

25. beta-glucuronidase reaction product export 2-hydroxy-atorvastatin-lactone / ortho-hydroxy-atorvastatin lactone, periplasmatic
   2-hydroxy-atorvastatin-lactone / ortho-hydroxy-atorvastatin lactone [cytosol] -> 2-hydroxy-atorvastatin-lactone / ortho-hydroxy-atorvastatin lactone [periplasm]

26. 2-hydroxy-atorvastatin-lactone / ortho-hydroxy-atorvastatin lactone diffusion extracellular to periplasm
   2-hydroxy-atorvastatin-lactone / ortho-hydroxy-atorvastatin lactone [extracellular space] <-> 2-hydroxy-atorvastatin-lactone / ortho-hydroxy-atorvastatin lactone [periplasm]

27. 2-hydroxy S-ibuprofen-glucuronide diffusion extracellular to periplasm
   2-hydroxy S-ibuprofen-glucuronide [extracellular space] <-> 2-hydroxy S-ibuprofen-glucuronide [periplasm]

28. Glucuronate transport in via proton symport (in),2-hydroxy S-ibuprofen-glucuronide, periplasmatic
   2-hydroxy S-ibuprofen-glucuronide [periplasm] + proton [periplasm] -> 2-hydroxy S-ibuprofen-glucuronide [cytosol] + proton [cytosol]

29. beta-glucuronidase reaction product export,2-hydroxy-S-ibuprofen, periplasmatic
   2-hydroxy-S-ibuprofen [cytosol] -> 2-hydroxy-S-ibuprofen [periplasm]

30. 2-hydroxy-S-ibuprofen diffusion extracellular to periplasm
   2-hydroxy-S-ibuprofen [extracellular space] <-> 2-hydroxy-S-ibuprofen [periplasm]

31. 2-Oxobutanoate diffusion extracellular to periplasm
   2-Oxobutanoate [extracellular space] <-> 2-Oxobutanoate [periplasm]

32. 2-Oxobutanoate transport via proton symport, reversible, periplasmatic
   2-Oxobutanoate [periplasm] + proton [periplasm] <-> 2-Oxobutanoate [cytosol] + proton [cytosol]

33. 2-Hydroxy Carbamazepine Glucuronide diffusion extracellular to periplasm
   2-Hydroxy Carbamazepine Glucuronide [extracellular space] <-> 2-Hydroxy Carbamazepine Glucuronide [periplasm]

34. Glucuronate transport in via proton symport 2-Hydroxy Carbamazepine Glucuronide, periplasmatic
   2-Hydroxy Carbamazepine Glucuronide [periplasm] + proton [periplasm] -> 2-Hydroxy Carbamazepine Glucuronide [cytosol] + proton [cytosol]

35. beta-glucuronidase reaction product export 2-Hydroxycarbamazepine, periplasmatic
   2-Hydroxycarbamazepine [cytosol] -> 2-Hydroxycarbamazepine [periplasm]

36. 2-Hydroxycarbamazepine diffusion extracellular to periplasm
   2-Hydroxycarbamazepine [extracellular space] <-> 2-Hydroxycarbamazepine [periplasm]

37. 2-Hydroxymetronidazole Glucuronide diffusion extracellular to periplasm
   2-Hydroxymetronidazole Glucuronide [extracellular space] <-> 2-Hydroxymetronidazole Glucuronide [periplasm]

38. Glucuronate transport in via proton symport 2-Hydroxymetronidazole Glucuronide, periplasmatic
   2-Hydroxymetronidazole Glucuronide [periplasm] + proton [periplasm] -> 2-Hydroxymetronidazole Glucuronide [cytosol] + proton [cytosol]

39. beta-glucuronidase reaction product export 2-Hydroxymetronidazole, periplasmatic
   2-Hydroxymetronidazole [cytosol] -> 2-Hydroxymetronidazole [periplasm]

40. 2-Hydroxymetronidazole diffusion extracellular to periplasm
   2-Hydroxymetronidazole [extracellular space] <-> 2-Hydroxymetronidazole [periplasm]

41. (3,4-dihydroxyphenyl)acetate diffusion extracellular to periplasm
   (3,4-dihydroxyphenyl)acetate [extracellular space] <-> (3,4-dihydroxyphenyl)acetate [periplasm]

42. (3,4-dihydroxyphenyl)acetate transport in via proton symport reversible, periplasmatic
   (3,4-dihydroxyphenyl)acetate [periplasm] + proton [periplasm] <-> (3,4-dihydroxyphenyl)acetate [cytosol] + proton [cytosol]

43. L-dopa diffusion extracellular to periplasm
   L-dopa [extracellular space] <-> L-dopa [periplasm]

44. L-Dopa/Dopamine antiport, periplasmatic
   L-dopa [periplasm] + Dopamine [cytosol] <-> L-dopa [cytosol] + Dopamine [periplasm]

45. Dopamine diffusion extracellular to periplasm
   Dopamine [extracellular space] <-> Dopamine [periplasm]

46. 3-hydroxy S-ibuprofen-glucuronide diffusion extracellular to periplasm
   3-hydroxy S-ibuprofen-glucuronide [extracellular space] <-> 3-hydroxy S-ibuprofen-glucuronide [periplasm]

47. Glucuronate transport in via proton symport (in),3-hydroxy S-ibuprofen-glucuronide, periplasmatic
   3-hydroxy S-ibuprofen-glucuronide [periplasm] + proton [periplasm] -> 3-hydroxy S-ibuprofen-glucuronide [cytosol] + proton [cytosol]

48. beta-glucuronidase reaction product export,3-hydroxy S-ibuprofen, periplasmatic
   3-hydroxy S-ibuprofen [cytosol] -> 3-hydroxy S-ibuprofen [periplasm]

49. 3-hydroxy S-ibuprofen diffusion extracellular to periplasm
   3-hydroxy S-ibuprofen [extracellular space] <-> 3-hydroxy S-ibuprofen [periplasm]

50. 3-Hydroxyphenylacetate diffusion extracellular to periplasm
   3-Hydroxyphenylacetate [extracellular space] <-> 3-Hydroxyphenylacetate [periplasm]

51. 3-Hydroxyphenylacetate transport in via proton symport reversible, periplasmatic
   3-Hydroxyphenylacetate [periplasm] + proton [periplasm] <-> 3-Hydroxyphenylacetate [cytosol] + proton [cytosol]

52. beta-glucuronidase reaction product export 3-methoxy-acetaminophen, periplasmatic
   3-methoxy-acetaminophen [cytosol] -> 3-methoxy-acetaminophen [periplasm]

53. 3-methoxy-acetaminophen diffusion extracellular to periplasm
   3-methoxy-acetaminophen [extracellular space] <-> 3-methoxy-acetaminophen [periplasm]

54. 3-Hydroxy Carbamazepine Glucuronide diffusion extracellular to periplasm
   3-Hydroxy Carbamazepine Glucuronide [extracellular space] <-> 3-Hydroxy Carbamazepine Glucuronide [periplasm]

55. Glucuronate transport in via proton symport 3-Hydroxy Carbamazepine Glucuronide, periplasmatic
   3-Hydroxy Carbamazepine Glucuronide [periplasm] + proton [periplasm] -> 3-Hydroxy Carbamazepine Glucuronide [cytosol] + proton [cytosol]

56. beta-glucuronidase reaction product export 3-Hydroxycarbamazepine, periplasmatic
   3-Hydroxycarbamazepine [cytosol] -> 3-Hydroxycarbamazepine [periplasm]

57. 3-Hydroxycarbamazepine diffusion extracellular to periplasm
   3-Hydroxycarbamazepine [extracellular space] <-> 3-Hydroxycarbamazepine [periplasm]

58. 3-Hydroxydesloratadine Glucuronide diffusion extracellular to periplasm
   3-Hydroxydesloratadine Glucuronide [extracellular space] <-> 3-Hydroxydesloratadine Glucuronide [periplasm]

59. Glucuronate transport in via proton symport 3-Hydroxydesloratadine Glucuronide, periplasmatic
   3-Hydroxydesloratadine Glucuronide [periplasm] + proton [periplasm] -> 3-Hydroxydesloratadine Glucuronide [cytosol] + proton [cytosol]

60. beta-glucuronidase reaction product export 3-Hydroxydesloratadine, periplasmatic
   3-Hydroxydesloratadine [cytosol] -> 3-Hydroxydesloratadine [periplasm]

61. 3-Hydroxydesloratadine diffusion extracellular to periplasm
   3-Hydroxydesloratadine [extracellular space] <-> 3-Hydroxydesloratadine [periplasm]

62. 3-Hydroxy N-Desethylamiodarone Glucuronide (3-Hydroxy_MDEA_Glc) (M15) diffusion extracellular to periplasm
   3-Hydroxy N-Desethylamiodarone Glucuronide (3-Hydroxy_MDEA_Glc) (M15) [extracellular space] <-> 3-Hydroxy N-Desethylamiodarone Glucuronide (3-Hydroxy_MDEA_Glc) (M15) [periplasm]

63. Glucuronate transport in via proton symport 3-Hydroxy N-Desethylamiodarone Glucuronide (3-Hydroxy_MDEA_Glc) (M15), periplasmatic
   3-Hydroxy N-Desethylamiodarone Glucuronide (3-Hydroxy_MDEA_Glc) (M15) [periplasm] + proton [periplasm] -> 3-Hydroxy N-Desethylamiodarone Glucuronide (3-Hydroxy_MDEA_Glc) (M15) [cytosol] + proton [cytosol]

64. beta-glucuronidase reaction product export 3-Hydroxy N-Desethylamiodarone (3-Hydroxy_MDEA) (M8), periplasmatic
   3-Hydroxy N-Desethylamiodarone (3-Hydroxy_MDEA) (M8) [cytosol] -> 3-Hydroxy N-Desethylamiodarone (3-Hydroxy_MDEA) (M8) [periplasm]

65. 3-Hydroxy N-Desethylamiodarone (3-Hydroxy_MDEA) (M8) diffusion extracellular to periplasm
   3-Hydroxy N-Desethylamiodarone (3-Hydroxy_MDEA) (M8) [extracellular space] <-> 3-Hydroxy N-Desethylamiodarone (3-Hydroxy_MDEA) (M8) [periplasm]

66. 3-Hydroxymorphinan O-Glucuronide diffusion extracellular to periplasm
   3-Hydroxymorphinan O-Glucuronide [extracellular space] <-> 3-Hydroxymorphinan O-Glucuronide [periplasm]

67. Glucuronate transport in via proton symport 3-Hydroxymorphinan O-Glucuronide, periplasmatic
   3-Hydroxymorphinan O-Glucuronide [periplasm] + proton [periplasm] -> 3-Hydroxymorphinan O-Glucuronide [cytosol] + proton [cytosol]

68. beta-glucuronidase reaction product export 3-Hydroxymorphinan, periplasmatic
   3-Hydroxymorphinan [cytosol] -> 3-Hydroxymorphinan [periplasm]

69. 3-Hydroxymorphinan diffusion extracellular to periplasm
   3-Hydroxymorphinan [extracellular space] <-> 3-Hydroxymorphinan [periplasm]

70. 4-Aminobutanoate diffusion extracellular to periplasm
   4-Aminobutanoate [extracellular space] <-> 4-Aminobutanoate [periplasm]

71. 4-aminobutyrate reversible transport in via proton symport, irreversible, periplasmatic
   4-Aminobutanoate [periplasm] + proton [periplasm] -> 4-Aminobutanoate [cytosol] + proton [cytosol]

72. 4-aminobutyrate/glutamate antiport, periplasmatic
   4-Aminobutanoate [cytosol] + L-glutamate [periplasm] <-> 4-Aminobutanoate [periplasm] + L-glutamate [cytosol]

73. 4-Aminobenzoate diffusion extracellular to periplasm
   4-Aminobenzoate [extracellular space] <-> 4-Aminobenzoate [periplasm]

74. 4-aminobenzoic acid transport via proton symport, periplasmatic
   4-Aminobenzoate [periplasm] + proton [periplasm] -> 4-Aminobenzoate [cytosol] + proton [cytosol]

75. 4-Dehydroxytempol 1-O-Glucuronide diffusion extracellular to periplasm
   4-Dehydroxytempol 1-O-Glucuronide [extracellular space] <-> 4-Dehydroxytempol 1-O-Glucuronide [periplasm]

76. Glucuronate transport in via proton symport 4-Dehydroxytempol 1-O-Glucuronide, periplasmatic
   4-Dehydroxytempol 1-O-Glucuronide [periplasm] + proton [periplasm] -> 4-Dehydroxytempol 1-O-Glucuronide [cytosol] + proton [cytosol]

77. beta-glucuronidase reaction product export 4-Dehydroxytempol, periplasmatic
   4-Dehydroxytempol [cytosol] -> 4-Dehydroxytempol [periplasm]

78. 4-Dehydroxytempol diffusion extracellular to periplasm
   4-Dehydroxytempol [extracellular space] <-> 4-Dehydroxytempol [periplasm]

79. 4-OH-midazolam-glucuronide diffusion extracellular to periplasm
   4-OH-midazolam-glucuronide [extracellular space] <-> 4-OH-midazolam-glucuronide [periplasm]

80. Glucuronate transport in via proton symport 4-OH-midazolam-glucuronide, periplasmatic
   4-OH-midazolam-glucuronide [periplasm] + proton [periplasm] -> 4-OH-midazolam-glucuronide [cytosol] + proton [cytosol]

81. beta-glucuronidase reaction product export 4-OH-midazolam, periplasmatic
   4-OH-midazolam [cytosol] -> 4-OH-midazolam [periplasm]

82. 4-OH-midazolam diffusion extracellular to periplasm
   4-OH-midazolam [extracellular space] <-> 4-OH-midazolam [periplasm]

83. 4-Hydroxydiclofenac Glucuronide diffusion extracellular to periplasm
   4-Hydroxydiclofenac Glucuronide [extracellular space] <-> 4-Hydroxydiclofenac Glucuronide [periplasm]

84. Glucuronate transport in via proton symport 4-Hydroxydiclofenac Glucuronide, periplasmatic
   4-Hydroxydiclofenac Glucuronide [periplasm] + proton [periplasm] -> 4-Hydroxydiclofenac Glucuronide [cytosol] + proton [cytosol]

85. beta-glucuronidase reaction product export 4-Hydroxydiclofenac, periplasmatic
   4-Hydroxydiclofenac [cytosol] -> 4-Hydroxydiclofenac [periplasm]

86. 4-Hydroxydiclofenac diffusion extracellular to periplasm
   4-Hydroxydiclofenac [extracellular space] <-> 4-Hydroxydiclofenac [periplasm]

87. 4-Hydroxybenzyl Ketoprofen Glucuronide diffusion extracellular to periplasm
   4-Hydroxybenzyl Ketoprofen Glucuronide [extracellular space] <-> 4-Hydroxybenzyl Ketoprofen Glucuronide [periplasm]

88. Glucuronate transport in via proton symport 4-Hydroxybenzyl Ketoprofen Glucuronide, periplasmatic
   4-Hydroxybenzyl Ketoprofen Glucuronide [periplasm] + proton [periplasm] -> 4-Hydroxybenzyl Ketoprofen Glucuronide [cytosol] + proton [cytosol]

89. beta-glucuronidase reaction product export 4-Hydroxybenzyl Ketoprofen, periplasmatic
   4-Hydroxybenzyl Ketoprofen [cytosol] -> 4-Hydroxybenzyl Ketoprofen [periplasm]

90. 4-Hydroxybenzyl Ketoprofen diffusion extracellular to periplasm
   4-Hydroxybenzyl Ketoprofen [extracellular space] <-> 4-Hydroxybenzyl Ketoprofen [periplasm]

91. 4-Hydroxy Levamisole Glucuronide diffusion extracellular to periplasm
   4-Hydroxy Levamisole Glucuronide [extracellular space] <-> 4-Hydroxy Levamisole Glucuronide [periplasm]

92. Glucuronate transport in via proton symport 4-Hydroxy Levamisole Glucuronide, periplasmatic
   4-Hydroxy Levamisole Glucuronide [periplasm] + proton [periplasm] -> 4-Hydroxy Levamisole Glucuronide [cytosol] + proton [cytosol]

93. beta-glucuronidase reaction product export 4-Hydroxy Levamisole (M1), periplasmatic
   4-Hydroxy Levamisole (M1) [cytosol] -> 4-Hydroxy Levamisole (M1) [periplasm]

94. 4-Hydroxy Levamisole (M1) diffusion extracellular to periplasm
   4-Hydroxy Levamisole (M1) [extracellular space] <-> 4-Hydroxy Levamisole (M1) [periplasm]

95. 4-Hydroxymethamphetamine Glucuronide diffusion extracellular to periplasm
   4-Hydroxymethamphetamine Glucuronide [extracellular space] <-> 4-Hydroxymethamphetamine Glucuronide [periplasm]

96. Glucuronate transport in via proton symport 4-Hydroxymethamphetamine Glucuronide, periplasmatic
   4-Hydroxymethamphetamine Glucuronide [periplasm] + proton [periplasm] -> 4-Hydroxymethamphetamine Glucuronide [cytosol] + proton [cytosol]

97. beta-glucuronidase reaction product export 4-Hydroxymethamphetamine, periplasmatic
   4-Hydroxymethamphetamine [cytosol] -> 4-Hydroxymethamphetamine [periplasm]

98. 4-Hydroxymethamphetamine diffusion extracellular to periplasm
   4-Hydroxymethamphetamine [extracellular space] <-> 4-Hydroxymethamphetamine [periplasm]

99. 4-Hydroxypropranolol Glucuronide diffusion extracellular to periplasm
   4-Hydroxypropranolol Glucuronide [extracellular space] <-> 4-Hydroxypropranolol Glucuronide [periplasm]

100. Glucuronate transport in via proton symport 4-Hydroxypropranolol Glucuronide, periplasmatic
   4-Hydroxypropranolol Glucuronide [periplasm] + proton [periplasm] -> 4-Hydroxypropranolol Glucuronide [cytosol] + proton [cytosol]

101. beta-glucuronidase reaction product export 4-Hydroxypropanolol, periplasmatic
   4-Hydroxypropanolol [cytosol] -> 4-Hydroxypropanolol [periplasm]

102. 4-Hydroxypropanolol diffusion extracellular to periplasm
   4-Hydroxypropanolol [extracellular space] <-> 4-Hydroxypropanolol [periplasm]

103. 4-Hydroxy Triazolam Glucuronide diffusion extracellular to periplasm
   4-Hydroxy Triazolam Glucuronide [extracellular space] <-> 4-Hydroxy Triazolam Glucuronide [periplasm]

104. Glucuronate transport in via proton symport 4-Hydroxy Triazolam Glucuronide, periplasmatic
   4-Hydroxy Triazolam Glucuronide [periplasm] + proton [periplasm] -> 4-Hydroxy Triazolam Glucuronide [cytosol] + proton [cytosol]

105. beta-glucuronidase reaction product export 4-Hydroxytriazolam, periplasmatic
   4-Hydroxytriazolam [cytosol] -> 4-Hydroxytriazolam [periplasm]

106. 4-Hydroxytriazolam diffusion extracellular to periplasm
   4-Hydroxytriazolam [extracellular space] <-> 4-Hydroxytriazolam [periplasm]

107. 4-Hydroxyvoriconazole Glucuronide diffusion extracellular to periplasm
   4-Hydroxyvoriconazole Glucuronide [extracellular space] <-> 4-Hydroxyvoriconazole Glucuronide [periplasm]

108. Glucuronate transport in via proton symport 4-Hydroxyvoriconazole Glucuronide, periplasmatic
   4-Hydroxyvoriconazole Glucuronide [periplasm] + proton [periplasm] -> 4-Hydroxyvoriconazole Glucuronide [cytosol] + proton [cytosol]

109. beta-glucuronidase reaction product export 4-Hydroxyvoriconazole, periplasmatic
   4-Hydroxyvoriconazole [cytosol] -> 4-Hydroxyvoriconazole [periplasm]

110. 4-Hydroxyvoriconazole diffusion extracellular to periplasm
   4-Hydroxyvoriconazole [extracellular space] <-> 4-Hydroxyvoriconazole [periplasm]

111. 5-aminosalicylic acid (Mesalamine) diffusion extracellular to periplasm
   5-Aminosalicylic Acid (Mesalamine) [extracellular space] <-> 5-Aminosalicylic Acid (Mesalamine) [periplasm]

112. 5-aminosalicylic acid permease, periplasmatic
   5-Aminosalicylic Acid (Mesalamine) [periplasm] <-> 5-Aminosalicylic Acid (Mesalamine) [cytosol]

113. 5-Fluorouracil diffusion extracellular to periplasm
   5-Fluorouracil [extracellular space] <-> 5-Fluorouracil [periplasm]

114. 5-Fluorouracil transport via Faciliated Diffusion, periplasmatic
   5-Fluorouracil [periplasm] <-> 5-Fluorouracil [cytosol]

115. 5-Methyltetrahydrofolate diffusion extracellular to periplasm
   5-Methyltetrahydrofolate [extracellular space] <-> 5-Methyltetrahydrofolate [periplasm]

116. 5-hydroxy-fluvastatin-glucuronide diffusion extracellular to periplasm
   5-hydroxy-fluvastatin-glucuronide [extracellular space] <-> 5-hydroxy-fluvastatin-glucuronide [periplasm]

117. Glucuronate transport in via proton symport 5-hydroxy-fluvastatin-glucuronide, periplasmatic
   5-hydroxy-fluvastatin-glucuronide [periplasm] + proton [periplasm] -> 5-hydroxy-fluvastatin-glucuronide [cytosol] + proton [cytosol]

118. beta-glucuronidase reaction product export 5-hydroxy-fluvastatin, periplasmatic
   5-hydroxy-fluvastatin [cytosol] -> 5-hydroxy-fluvastatin [periplasm]

119. 5-hydroxy-fluvastatin diffusion extracellular to periplasm
   5-hydroxy-fluvastatin [extracellular space] <-> 5-hydroxy-fluvastatin [periplasm]

120. 5-Hydroxy-Sulfapyridine-O-Glucuronide diffusion extracellular to periplasm
   5-Hydroxy-Sulfapyridine-O-Glucuronide [extracellular space] <-> 5-Hydroxy-Sulfapyridine-O-Glucuronide [periplasm]

121. Glucuronate transport in via proton symport 5-Hydroxy-Sulfapyridine-O-Glucuronide, periplasmatic
   5-Hydroxy-Sulfapyridine-O-Glucuronide [periplasm] + proton [periplasm] -> 5-Hydroxy-Sulfapyridine-O-Glucuronide [cytosol] + proton [cytosol]

122. beta-glucuronidase reaction product export 5-Hydroxy-Sulfapyridine, periplasmatic
   5-Hydroxy-Sulfapyridine [cytosol] -> 5-Hydroxy-Sulfapyridine [periplasm]

123. 5-Hydroxy-Sulfapyridine diffusion extracellular to periplasm
   5-Hydroxy-Sulfapyridine [extracellular space] <-> 5-Hydroxy-Sulfapyridine [periplasm]

124. 6-beta-OH-gliclazide-glucuronide diffusion extracellular to periplasm
   6-beta-OH-gliclazide-glucuronide [extracellular space] <-> 6-beta-OH-gliclazide-glucuronide [periplasm]

125. Glucuronate transport in via proton symport 6-beta-OH-gliclazide-glucuronide, periplasmatic
   6-beta-OH-gliclazide-glucuronide [periplasm] + proton [periplasm] -> 6-beta-OH-gliclazide-glucuronide [cytosol] + proton [cytosol]

126. beta-glucuronidase reaction product export 6-beta-OH-gliclazide, periplasmatic
   6-beta-OH-gliclazide [cytosol] -> 6-beta-OH-gliclazide [periplasm]

127. 6-beta-OH-gliclazide diffusion extracellular to periplasm
   6-beta-OH-gliclazide [extracellular space] <-> 6-beta-OH-gliclazide [periplasm]

128. 6-hydroxy-fluvastatin-glucuronide diffusion extracellular to periplasm
   6-hydroxy-fluvastatin-glucuronide [extracellular space] <-> 6-hydroxy-fluvastatin-glucuronide [periplasm]

129. Glucuronate transport in via proton symport 6-hydroxy-fluvastatin-glucuronide, periplasmatic
   6-hydroxy-fluvastatin-glucuronide [periplasm] + proton [periplasm] -> 6-hydroxy-fluvastatin-glucuronide [cytosol] + proton [cytosol]

130. beta-glucuronidase reaction product export 6-hydroxy-fluvastatin, periplasmatic
   6-hydroxy-fluvastatin [cytosol] -> 6-hydroxy-fluvastatin [periplasm]

131. 6-hydroxy-fluvastatin diffusion extracellular to periplasm
   6-hydroxy-fluvastatin [extracellular space] <-> 6-hydroxy-fluvastatin [periplasm]

132. 7-Aminoclonazepam diffusion extracellular to periplasm
   7-Aminoclonazepam [extracellular space] <-> 7-Aminoclonazepam [periplasm]

133. 7-beta-OH-gliclazide-glucuronide diffusion extracellular to periplasm
   7-beta-OH-gliclazide-glucuronide [extracellular space] <-> 7-beta-OH-gliclazide-glucuronide [periplasm]

134. Glucuronate transport in via proton symport (in),7-beta-OH-gliclazide-glucuronide, periplasmatic
   7-beta-OH-gliclazide-glucuronide [periplasm] + proton [periplasm] -> 7-beta-OH-gliclazide-glucuronide [cytosol] + proton [cytosol]

135. beta-glucuronidase reaction product export,7-beta-OH-gliclazide, periplasmatic
   7-beta-OH-gliclazide [cytosol] -> 7-beta-OH-gliclazide [periplasm]

136. 7-beta-OH-gliclazide diffusion extracellular to periplasm
   7-beta-OH-gliclazide [extracellular space] <-> 7-beta-OH-gliclazide [periplasm]

137. 7-Dehydrochenodeoxycholate diffusion extracellular to periplasm
   7-Dehydrochenodeoxycholate [extracellular space] <-> 7-Dehydrochenodeoxycholate [periplasm]

138. 3alpha,12alpha-Dihydroxy-7-oxo-5beta-cholanate diffusion extracellular to periplasm
   3alpha,12alpha-Dihydroxy-7-oxo-5beta-cholanate [extracellular space] <-> 3alpha,12alpha-Dihydroxy-7-oxo-5beta-cholanate [periplasm]

139. Bile acid transport, 7-Dehydrocholate, periplasmatic
   3alpha,12alpha-Dihydroxy-7-oxo-5beta-cholanate [periplasm] + proton [periplasm] <-> 3alpha,12alpha-Dihydroxy-7-oxo-5beta-cholanate [cytosol] + proton [cytosol]

140. 7-hydroxy-Efavirenz Glucuronide diffusion extracellular to periplasm
   7-hydroxy-Efavirenz Glucuronide [extracellular space] <-> 7-hydroxy-Efavirenz Glucuronide [periplasm]

141. Glucuronate transport in via proton symport 7-hydroxy-Efavirenz Glucuronide, periplasmatic
   7-hydroxy-Efavirenz Glucuronide [periplasm] + proton [periplasm] -> 7-hydroxy-Efavirenz Glucuronide [cytosol] + proton [cytosol]

142. beta-glucuronidase reaction product export 7-hydroxy-Efavirenz, periplasmatic
   7-hydroxy-Efavirenz [cytosol] -> 7-hydroxy-Efavirenz [periplasm]

143. 7-hydroxy-Efavirenz diffusion extracellular to periplasm
   7-hydroxy-Efavirenz [extracellular space] <-> 7-hydroxy-Efavirenz [periplasm]

144. 8,14-Dihydroxyefavirenz Glucuronide diffusion extracellular to periplasm
   8,14-Dihydroxyefavirenz Glucuronide [extracellular space] <-> 8,14-Dihydroxyefavirenz Glucuronide [periplasm]

145. Glucuronate transport in via proton symport 8 14-Dihydroxyefavirenz Glucuronide, periplasmatic
   8,14-Dihydroxyefavirenz Glucuronide [periplasm] + proton [periplasm] -> 8,14-Dihydroxyefavirenz Glucuronide [cytosol] + proton [cytosol]

146. beta-glucuronidase reaction product export 8 14-Dihydroxyefavirenz, periplasmatic
   8,14-Dihydroxyefavirenz [cytosol] -> 8,14-Dihydroxyefavirenz [periplasm]

147. 8,14-Dihydroxyefavirenz diffusion extracellular to periplasm
   8,14-Dihydroxyefavirenz [extracellular space] <-> 8,14-Dihydroxyefavirenz [periplasm]

148. 8-hydroxy-Efavirenz Glucuronide diffusion extracellular to periplasm
   8-hydroxy-Efavirenz Glucuronide [extracellular space] <-> 8-hydroxy-Efavirenz Glucuronide [periplasm]

149. Glucuronate transport in via proton symport 8-hydroxy-Efavirenz Glucuronide, periplasmatic
   8-hydroxy-Efavirenz Glucuronide [periplasm] + proton [periplasm] -> 8-hydroxy-Efavirenz Glucuronide [cytosol] + proton [cytosol]

150. beta-glucuronidase reaction product export 8-hydroxy-Efavirenz, periplasmatic
   8-hydroxy-Efavirenz [cytosol] -> 8-hydroxy-Efavirenz [periplasm]

151. 8-hydroxy-Efavirenz diffusion extracellular to periplasm
   8-hydroxy-Efavirenz [extracellular space] <-> 8-hydroxy-Efavirenz [periplasm]

152. N-Acetyl-5-Aminosalicylic Acid permease, periplasmatic
   N-Acetyl-5-Aminosalicylic Acid [cytosol] <-> N-Acetyl-5-Aminosalicylic Acid [periplasm]

153. N-Acetyl-5-Aminosalicylic Acid diffusion extracellular to periplasm
   N-Acetyl-5-Aminosalicylic Acid [extracellular space] <-> N-Acetyl-5-Aminosalicylic Acid [periplasm]

154. acetoacetate diffusion extracellular to periplasm
   Acetoacetate [extracellular space] <-> Acetoacetate [periplasm]

155. Acetoacetate Transport via Proton Symport, periplasmatic
   Acetoacetate [periplasm] + proton [periplasm] <-> Acetoacetate [cytosol] + proton [cytosol]

156. acetaldehyde diffusion extracellular to periplasm
   Acetaldehyde [extracellular space] <-> Acetaldehyde [periplasm]

157. Acetaldehyde Reversible Transport, periplasmatic
   Acetaldehyde [periplasm] <-> Acetaldehyde [cytosol]

158. N-acetyl-D-glucosamine diffusion extracellular to periplasm
   N-acetyl-D-glucosamine [extracellular space] <-> N-acetyl-D-glucosamine [periplasm]

159. N-Acetyl-D-glucosamine transport via PEP:Pyr PTS, periplasmatic
   N-acetyl-D-glucosamine [periplasm] + Phosphoenolpyruvate [cytosol] -> N-acetyl-D-glucosamine 6-phosphate(2-) [cytosol] + Pyruvate [cytosol]

160. N-Acetylisoniazid permease, periplasmatic
   N-Acetylisoniazid [cytosol] <-> N-Acetylisoniazid [periplasm]

161. N-Acetylisoniazid diffusion extracellular to periplasm
   N-Acetylisoniazid [extracellular space] <-> N-Acetylisoniazid [periplasm]

162. Acetaminophen glucuronide diffusion extracellular to periplasm
   Acetaminophen glucuronide [extracellular space] <-> Acetaminophen glucuronide [periplasm]

163. Glucuronate transport in via proton symport Acetaminophen glucuronide, periplasmatic
   Acetaminophen glucuronide [periplasm] + proton [periplasm] -> Acetaminophen glucuronide [cytosol] + proton [cytosol]

164. Acetaminophen Glucuronide diffusion extracellular to periplasm
   Acetaminophen Glucuronide [extracellular space] <-> Acetaminophen Glucuronide [periplasm]

165. Glucuronate transport in via proton symport Acetaminophen Glucuronide, periplasmatic
   Acetaminophen Glucuronide [periplasm] + proton [periplasm] -> Acetaminophen Glucuronide [cytosol] + proton [cytosol]

166. beta-glucuronidase reaction product export Acetaminophen, periplasmatic
   acetaminophen/ paracetamol [cytosol] -> acetaminophen/ paracetamol [periplasm]

167. acetaminophen/ paracetamol diffusion extracellular to periplasm
   acetaminophen/ paracetamol [extracellular space] <-> acetaminophen/ paracetamol [periplasm]

168. Acetyl 4-Aminobenzoylglycine Glucuronide diffusion extracellular to periplasm
   Acetyl 4-Aminobenzoylglycine Glucuronide [extracellular space] <-> Acetyl 4-Aminobenzoylglycine Glucuronide [periplasm]

169. Glucuronate transport in via proton symport Acetyl 4-Aminobenzoylglycine Glucuronide, periplasmatic
   Acetyl 4-Aminobenzoylglycine Glucuronide [periplasm] + proton [periplasm] -> Acetyl 4-Aminobenzoylglycine Glucuronide [cytosol] + proton [cytosol]

170. beta-glucuronidase reaction product export Acetyl 4-Aminobenzoylglycine, periplasmatic
   Acetyl 4-Aminobenzoylglycine [cytosol] -> Acetyl 4-Aminobenzoylglycine [periplasm]

171. Acetyl 4-Aminobenzoylglycine diffusion extracellular to periplasm
   Acetyl 4-Aminobenzoylglycine [extracellular space] <-> Acetyl 4-Aminobenzoylglycine [periplasm]

172. acetate diffusion extracellular to periplasm
   Acetate [extracellular space] <-> Acetate [periplasm]

173. acetate transporter, periplasmatic
   Acetate [periplasm] <-> Acetate [cytosol]

174. Adenosine diffusion extracellular to periplasm
   Adenosine [extracellular space] <-> Adenosine [periplasm]

175. Adenosine Transport Cnt3, periplasmatic
   Adenosine [periplasm] + proton [periplasm] <-> Adenosine [cytosol] + proton [cytosol]

176. Adenosylcobalamin diffusion extracellular to periplasm
   Adenosylcobalamin [extracellular space] <-> Adenosylcobalamin [periplasm]

177. Adenosylcobalamin transport via ABC system, periplasmatic
   Adenosylcobalamin [periplasm] + ATP [cytosol] + Water [cytosol] -> Adenosylcobalamin [cytosol] + ADP [cytosol] + proton [cytosol] + hydrogenphosphate [cytosol]

178. Release of B12 by SIMPle Diffusion, periplasmatic
   Adenosylcobalamin [cytosol] -> Adenosylcobalamin [periplasm]